One subsystem of filtered-Reactions.tbl (DriesClose/Validation-PaRMMoSaHN), a genome-scale metabolic model of an organism or community that the file does not name: 6 reactions and 6 genes.

reaction | equation | compartment | EC | gene rule | PMID
Phosphoenolpyruvate:UDP-N-acetyl-D-glucosamine 1-carboxyvinyl-transferase | Phosphoenolpyruvate + UDP-N-acetylglucosamine → Phosphate + UDP-N-acetylglucosamine enolpyruvate | cytosol | 2.5.1.7 | KMAKEL_07950 or KMAKEL_12935 | -
UDP-N-acetylmuramate:NADP+ oxidoreductase | H+ + NADH + UDP-N-acetylglucosamine enolpyruvate → NAD + UDP-MurNAc | cytosol | 1.3.1.98, 1.1.1.158 | KMAKEL_14550 | -
UDP-N-acetylmuramate:NADP+ oxidoreductase | H+ + NADPH + UDP-N-acetylglucosamine enolpyruvate → NADP + UDP-MurNAc | cytosol | 1.3.1.98, 1.1.1.158 | KMAKEL_14550 | -
N-Acetyl-D-glucosamine-6-phosphate amidohydrolase | H2O + N-Acetyl-D-glucosamine 6-phosphate → Acetate + D-Glucosamine phosphate | cytosol | 3.5.1.25, 3.5.1.80 | KMAKEL_06945 or KMAKEL_08510 | -
N-Acetyl-D-galactosamine 6-phosphate amidohydrolase | H2O + N-Acetyl-D-galactosamine 6-phosphate ⇌ Acetate + D-Galactosamine 6-phosphate | cytosol | 3.5.1.25, 3.5.1.80 | KMAKEL_06945 or KMAKEL_08510 | -
D-Glucosamine 1-phosphate 1,6-phosphomutase | D-Glucosamine1-phosphate ⇌ D-Glucosamine phosphate | cytosol | 5.4.2.10 | KMAKEL_12635 | -

Subsystem: peptidoglycan recycling I